A KEGG organism pathway
Organism: Guptibacillus hwajinpoensis (Prokaryotes > Bacteria > Bacilli > Guptibacillus) (part 5 of 7)
Projected from a reference pathway through KEGG orthologs, so not all of it need apply to this organism.

[Further reactions]
UDP-N-acetyl-alpha-D-glucosamine <=> UDP-N-acetyl-2-amino-2-deoxy-D-glucuronate. UDP-N-acetyl-alpha-D-glucosamine + 2 NAD+ + H2O <=> UDP-N-acetyl-2-amino-2-deoxy-D-glucuronate + 2 NADH + 2 H+ (R00421, EC 1.1.1.136). Catalysed by UDP-N-acetyl-D-glucosamine dehydrogenase: LC071_08405.
Decaprenol phosphate + UDP-N-acetyl-D-glucosamine <=> GlcNAc-pyrophosphoryldecaprenol. UDP-N-acetyl-D-glucosamine + Decaprenol phosphate <=> UMP + GlcNAc-pyrophosphoryldecaprenol (R12075, EC 2.7.8.35). Catalysed by UDP-GlcNAc:undecaprenyl-phosphate/decaprenyl-phosphate GlcNAc-1-phosphate transferase: LC071_08365.
1D-myo-Inositol 3-phosphate <=> myo-Inositol. 1D-myo-Inositol 3-phosphate + H2O <=> myo-Inositol + Orthophosphate (R01187, EC 3.1.3.25). Catalysed by myo-inositol-1(or 4)-monophosphatase: LC071_21205.
Agmatine <=> Putrescine. Agmatine + H2O <=> Putrescine + Urea (R01157, EC 3.5.3.11). Catalysed by agmatinase: speB (LC071_10625).
(R)-2-Methylmalate <=> 2-Methylmaleate. (R)-2-Methylmalate <=> 2-Methylmaleate + H2O (R03896, EC 4.2.1.35). Catalysed by 3-isopropylmalate/(R)-2-methylmalate dehydratase large subunit: leuC.
2-Methylmaleate <=> D-erythro-3-Methylmalate. 2-Methylmaleate + H2O <=> D-erythro-3-Methylmalate (R03898, EC 4.2.1.35). Catalysed by 3-isopropylmalate/(R)-2-methylmalate dehydratase large subunit: leuC.
D-erythro-3-Methylmalate <=> 2-Oxobutanoate. 2-Oxobutanoate + CO2 + NADH + H+ <=> D-erythro-3-Methylmalate + NAD+ (R00994, EC 1.1.1.85). Catalysed by 3-isopropylmalate dehydrogenase: leuB.
2-Oxo-2,3-dihydrofuran-5-acetate <=> 3-Oxoadipate. 2-Oxo-2,3-dihydrofuran-5-acetate + H2O <=> 3-Oxoadipate (R02991, EC 3.1.1.24). Catalysed by 3-oxoadipate enol-lactonase: LC071_09350.
1-Acyl-sn-glycerol 3-phosphate <=> Phosphatidate. Phosphatidate + CoA <=> 1-Acyl-sn-glycerol 3-phosphate + Acyl-CoA (R02241, EC 2.3.1.51). Catalysed by 1-acyl-sn-glycerol-3-phosphate acyltransferase: LC071_02675.
dTDP-4-dehydro-beta-L-rhamnose <=> dTDP-L-rhamnose. dTDP-L-rhamnose + NADP+ <=> dTDP-4-dehydro-beta-L-rhamnose + NADPH + H+ (R02777, EC 1.1.1.133). Catalysed by dTDP-4-dehydrorhamnose reductase: LC071_20880.
[Lipoyl-carrier protein E2]-N6-octanoyl-L-lysine <=> Enzyme N6-(dihydrolipoyl)lysine. [Lipoyl-carrier protein E2]-N6-octanoyl-L-lysine + [Fe-S] cluster scaffold protein carrying a [4Fe-4S]2+ cluster + 2 S-Adenosyl-L-methionine + 2 Reduced [2Fe-2S] ferredoxin + 8 H+ <=> Enzyme N6-(dihydrolipoyl)lysine + [Fe-S] cluster scaffold protein + 2 Hydrogen sulfide + 4 Fe2+ + 2 L-Methionine + 2 5'-Deoxyadenosine + 2 Oxidized [2Fe-2S] ferredoxin (R12423, EC 2.8.1.8). Catalysed by lipoyl synthase: lipA.
2,5-Dioxopentanoate <=> 2-Oxoglutarate. 2,5-Dioxopentanoate + NADP+ + H2O <=> 2-Oxoglutarate + NADPH + H+ (R00264, EC 1.2.1.3). Catalysed by aldehyde dehydrogenase (NAD+): LC071_06285, LC071_11000, LC071_11300, LC071_13655, LC071_19385.
Ectoine <=> N(alpha)-Acetyl-L-2,4-diaminobutyrate. Ectoine + H2O <=> N(alpha)-Acetyl-L-2,4-diaminobutyrate (R09800, EC 3.5.4.44). Catalysed by ectoine hydrolase: LC071_17435.
alpha-D-Glucose 6-phosphate <=> D-Glucose 1-phosphate. D-Glucose 1-phosphate <=> alpha-D-Glucose 6-phosphate (R00959, EC 5.4.2.2). Catalysed by phosphoglucomutase: LC071_09850, LC071_14720.
Phosphatidate <=> CDP-diacylglycerol. CTP + Phosphatidate <=> Diphosphate + CDP-diacylglycerol (R01799, EC 2.7.7.41). Catalysed by phosphatidate cytidylyltransferase: LC071_22005.
L-Arogenate <=> L-Phenylalanine. L-Arogenate <=> L-Phenylalanine + H2O + CO2 (R00691, EC 4.2.1.51). Catalysed by prephenate dehydratase: pheA.
L-Glutamate 5-semialdehyde <=> L-Glutamate. L-Glutamate 5-semialdehyde + NADP+ + H2O <=> L-Glutamate + NADPH + H+ (R13148, EC 1.2.1.88). Catalysed by 1-pyrroline-5-carboxylate dehydrogenase: pruA (LC071_16515).
Betaine <=> N,N-Dimethylglycine. Betaine + L-Homocysteine <=> N,N-Dimethylglycine + L-Methionine (R02821, EC 2.1.1.5). Catalysed by betaine-homocysteine S-methyltransferase: LC071_01415.
UDP-6-sulfoquinovose + 1,2-Diacyl-sn-glycerol <=> Sulfoquinovosyldiacylglycerol. UDP-6-sulfoquinovose + 1,2-Diacyl-sn-glycerol <=> Sulfoquinovosyldiacylglycerol + UDP (R06867). Catalysed by sulfoquinovosyltransferase: LC071_16195.
O-Acetyl-L-serine + Hydrogen sulfide <=> L-Cysteine. O-Acetyl-L-serine + Hydrogen sulfide <=> L-Cysteine + Acetate (R00897, EC 2.5.1.47). Catalysed by cysteine synthase: cysK (LC071_06010), cysK (LC071_12280).
Starch <=> D-Glucose 1-phosphate. Starch + Orthophosphate <=> Amylose + D-Glucose 1-phosphate (R02111, EC 2.4.1.1). Catalysed by pullulanase: pulA (LC071_05990).
D-Glucose 1-phosphate <=> D-Glucose 6-phosphate (R08639, EC 5.4.2.2). Catalysed by phosphoglucomutase: LC071_09850, LC071_14720.
Hexadecanoic acid <=> Palmitoyl-CoA. ATP + Hexadecanoic acid + CoA <=> AMP + Palmitoyl-CoA + Diphosphate (R01280, EC 6.2.1.3). Catalysed by long-chain-fatty-acid---CoA ligase: LC071_01700, LC071_01730, LC071_15150.
Ubiquinone + NADH + H+ => Ubiquinol + NAD+. Ubiquinone + NADH + H+ + 4 H+ <=> Ubiquinol + NAD+ + 4 H+ (R11945, EC 7.1.1.2). Catalysed by NADH-quinone oxidoreductase subunit H: nuoH (LC071_10340); NADH-quinone oxidoreductase subunit I: nuoI (LC071_10335); NADH-quinone oxidoreductase subunit J: LC071_10330; NADH-quinone oxidoreductase subunit L: nuoL (LC071_10320); NADH-quinone oxidoreductase subunit N: nuoN (LC071_10310).
D-Ribose 5-phosphate <=> 5-Phospho-alpha-D-ribose 1-diphosphate. ATP + D-Ribose 5-phosphate <=> AMP + 5-Phospho-alpha-D-ribose 1-diphosphate (R01049, EC 2.7.6.1). Catalysed by ribose-phosphate pyrophosphokinase: LC071_12165, LC071_17385.
D-Ribose 5-phosphate + D-Glyceraldehyde 3-phosphate + L-Glutamine <=> Pyridoxal phosphate. D-Ribose 5-phosphate + D-Glyceraldehyde 3-phosphate + L-Glutamine <=> Pyridoxal phosphate + L-Glutamate + 3 H2O + Orthophosphate (R10089, EC 4.3.3.6). Catalysed by pyridoxal 5'-phosphate synthase pdxS subunit: pdxS (LC071_11915); pyridoxal 5'-phosphate synthase pdxT subunit: pdxT (LC071_11920).
2-Oxoadipate <=> Glutaryl-CoA. 2-Oxoadipate + CoA + NAD+ <=> Glutaryl-CoA + CO2 + NADH + H+ (R01933, EC 1.2.1.-). Catalysed by dihydrolipoyl dehydrogenase: lpdA, LC071_15245; 2-oxoglutarate dehydrogenase E2 component (dihydrolipoamide succinyltransferase): odhB.
Cadaverine <=> N-Hydroxycadaverine. Cadaverine + FADH2 + Oxygen <=> N-Hydroxycadaverine + FAD + H2O (R13598, EC 1.14.13.-). Catalysed by putrescine/cadaverine/1,3-diaminopropane N-hydroxylase: LC071_00950, LC071_01215, LC071_14205.
Glucosyl-4,4'-diaponeurosporenoate <=> Staphyloxanthin (R07656, EC 2.3.1.-). Catalysed by glycosyl-4,4'-diaponeurosporenoate acyltransferase: LC071_00610.
Malonyl-[acyl-carrier protein] + Hexadecanoyl-[acp] <=> 3-Oxostearoyl-[acp]. Hexadecanoyl-[acp] + Malonyl-[acyl-carrier protein] <=> 3-Oxostearoyl-[acp] + Acyl-carrier protein + CO2 (R07762, EC 2.3.1.179). Catalysed by 3-oxoacyl-[acyl-carrier-protein] synthase II: fabF.
3-Oxostearoyl-[acp] <=> (3R)-3-Hydroxyoctadecanoyl-[acyl-carrier protein]. 3-Oxostearoyl-[acp] + NADPH + H+ <=> (3R)-3-Hydroxyoctadecanoyl-[acyl-carrier protein] + NADP+ (R07763, EC 1.1.1.100). Catalysed by 3-oxoacyl-[acyl-carrier protein] reductase: fabG, LC071_16495, LC071_22170.
(3R)-3-Hydroxyoctadecanoyl-[acyl-carrier protein] <=> (2E)-Octadecenoyl-[acp]. (3R)-3-Hydroxyoctadecanoyl-[acyl-carrier protein] <=> (2E)-Octadecenoyl-[acp] + H2O (R07764, EC 2.3.1.-, 4.2.1.-). Catalysed by 3-hydroxyacyl-[acyl-carrier-protein] dehydratase: fabZ.
(2E)-Octadecenoyl-[acp] <=> Octadecanoyl-[acyl-carrier protein]. (2E)-Octadecenoyl-[acp] + NADH + H+ <=> Octadecanoyl-[acyl-carrier protein] + NAD+ (R07765, EC 1.3.1.9). Catalysed by enoyl-[acyl-carrier protein] reductase I: fabI; enoyl-[acyl-carrier protein] reductase II: LC071_15200.
Octanoic acid <=> [Lipoyl-carrier protein E2]-N6-octanoyl-L-lysine. ATP + Octanoic acid + Lipoyl-carrier protein E2 <=> [Lipoyl-carrier protein E2]-N6-octanoyl-L-lysine + AMP + Diphosphate (R12429, EC 6.3.1.20). Catalysed by lipoate---protein ligase: LC071_15145.
Retinol <=> Retinal. Retinol + NAD+ <=> Retinal + NADH + H+ (R02124, EC 1.1.1.1). Catalysed by S-(hydroxymethyl)glutathione dehydrogenase / alcohol dehydrogenase: LC071_06625, LC071_16435, LC071_19390.
CoA <=> Acyl-carrier protein. CoA + Apo-[acyl-carrier protein] <=> Adenosine 3',5'-bisphosphate + Acyl-carrier protein (R01625, EC 2.7.8.7). Catalysed by holo-[acyl-carrier protein] synthase: acpS (LC071_13110).
Acetoacetyl-CoA <=> (S)-3-Hydroxybutanoyl-CoA. (S)-3-Hydroxybutanoyl-CoA + NADP+ <=> Acetoacetyl-CoA + NADPH + H+ (R01976, EC 1.1.1.157). Catalysed by 3-hydroxybutyryl-CoA dehydrogenase: LC071_01165, LC071_01690, LC071_06745, LC071_10585.
3-Oxopropanoate <=> beta-Alanine. beta-Alanine + 2-Oxoglutarate <=> 3-Oxopropanoate + L-Glutamate (R00908, EC 2.6.1.19). Catalysed by 4-aminobutyrate aminotransferase: LC071_14080; 4-aminobutyrate aminotransferase / (S)-3-amino-2-methylpropionate transaminase / 5-aminovalerate transaminase: gabT.
Propanoyl-CoA <=> Propanoyl phosphate. Propanoyl-CoA + Orthophosphate <=> Propanoyl phosphate + CoA (R00921, EC 2.3.1.8). Catalysed by phosphate acetyltransferase: pta.
Propanoyl-CoA <=> 2-Methylacetoacetyl-CoA. Propanoyl-CoA + Acetyl-CoA <=> CoA + 2-Methylacetoacetyl-CoA (R00927, EC 2.3.1.16). Catalysed by acetyl-CoA acyltransferase: LC071_07335.
Propanoyl-CoA <=> Enzyme N6-(S-propyldihydrolipoyl)lysine. Propanoyl-CoA + Enzyme N6-(dihydrolipoyl)lysine <=> CoA + Enzyme N6-(S-propyldihydrolipoyl)lysine (R10998, EC 2.3.1.168). Catalysed by 2-oxoisovalerate dehydrogenase E2 component (dihydrolipoyl transacylase): LC071_03500.
Fumarate <=> L-Aspartate. L-Aspartate <=> Fumarate + Ammonia (R00490, EC 4.3.1.1). Catalysed by aspartate ammonia-lyase: aspA (LC071_18305), LC071_19380.
L-Glutamate <=> L-Glutamine. L-Glutamine + H2O <=> L-Glutamate + Ammonia (R00256, EC 3.5.1.2, 6.3.5.5). Catalysed by glutaminase: glsA (LC071_21265); carbamoyl-phosphate synthase large subunit: carB, LC071_09610; carbamoyl-phosphate synthase small subunit: LC071_00675, LC071_21660; phosphoribosylformylglycinamidine synthase subunit PurQ / glutaminase: purQ.
2-Oxoglutaramate <=> 2-Oxoglutarate. 2-Oxoglutaramate + H2O <=> 2-Oxoglutarate + Ammonia (R00269, EC 3.5.1.3). Catalysed by omega-amidase: LC071_15810.
L-Glutamate <=> D-Glutamate (R00260, EC 5.1.1.3). Catalysed by glutamate racemase: racE (LC071_05220).
2-Oxoglutarate <=> L-Glutamate. 2 L-Glutamate + NADP+ <=> L-Glutamine + 2-Oxoglutarate + NADPH + H+ (R00114, EC 1.4.1.13). Catalysed by glutamate synthase (NADPH) large chain: gltB; glutamate synthase (NADPH) small chain: LC071_00780.
L-Glutamate <=> (S)-1-Pyrroline-5-carboxylate. (S)-1-Pyrroline-5-carboxylate + NAD+ + 2 H2O <=> L-Glutamate + NADH + H+ (R00707, EC 1.2.1.88). Catalysed by 1-pyrroline-5-carboxylate dehydrogenase: pruA.
2-Oxoglutarate <=> L-Glutamate. L-Glutamate + NAD+ + H2O <=> 2-Oxoglutarate + Ammonia + NADH + H+ (R00243, EC 1.4.1.2). Catalysed by glutamate dehydrogenase: LC071_02715, LC071_13780.
(4R)-4-Hydroxy-2-oxoglutarate <=> L-erythro-4-Hydroxyglutamate. L-erythro-4-Hydroxyglutamate + 2-Oxoglutarate <=> (4R)-4-Hydroxy-2-oxoglutarate + L-Glutamate (R05052, EC 2.6.1.1). Catalysed by aspartate aminotransferase: LC071_02375.
L-erythro-4-Hydroxyglutamate <=> L-1-Pyrroline-3-hydroxy-5-carboxylate. L-1-Pyrroline-3-hydroxy-5-carboxylate + NAD+ + 2 H2O <=> L-erythro-4-Hydroxyglutamate + NADH + H+ (R04444, EC 1.2.1.88). Catalysed by 1-pyrroline-5-carboxylate dehydrogenase: pruA.
L-erythro-4-Hydroxyglutamate <=> L-1-Pyrroline-3-hydroxy-5-carboxylate. L-1-Pyrroline-3-hydroxy-5-carboxylate + NADP+ + 2 H2O <=> L-erythro-4-Hydroxyglutamate + NADPH + H+ (R04445, EC 1.2.1.88). Catalysed by 1-pyrroline-5-carboxylate dehydrogenase: pruA.
L-erythro-4-Hydroxyglutamate <=> L-4-Hydroxyglutamate semialdehyde. L-erythro-4-Hydroxyglutamate + NADH + H+ <=> L-4-Hydroxyglutamate semialdehyde + NAD+ + H2O (R05051, EC 1.2.1.88). Catalysed by 1-pyrroline-5-carboxylate dehydrogenase: pruA.
(4R)-4-Hydroxy-2-oxoglutarate <=> L-erythro-4-Hydroxyglutamate. D-Aspartate + (4R)-4-Hydroxy-2-oxoglutarate <=> Oxaloacetate + L-erythro-4-Hydroxyglutamate (R05053, EC 2.6.1.21). Catalysed by D-alanine transaminase: dat (LC071_00155).
Glycolaldehyde <=> Glycolate. Glycolaldehyde + NAD+ + H2O <=> Glycolate + NADH + H+ (R01333, EC 1.2.1.21). Catalysed by lactaldehyde dehydrogenase / glycolaldehyde dehydrogenase: aldA (LC071_00710).
Hydroxypyruvate <=> 2-Hydroxy-3-oxopropanoate (R01394, EC 5.3.1.22). Catalysed by hydroxypyruvate isomerase: LC071_19615.
Glycine <=> L-2-Amino-3-oxobutanoic acid. Acetyl-CoA + Glycine <=> CoA + L-2-Amino-3-oxobutanoic acid (R00371, EC 2.3.1.29). Catalysed by glycine C-acetyltransferase: LC071_22250.
Glycine <=> L-Threonine. L-Threonine <=> Glycine + Acetaldehyde (R00751, EC 4.1.2.48). Catalysed by threonine aldolase: ltaE (LC071_18240).
L-Threonine <=> L-2-Amino-3-oxobutanoic acid. L-Threonine + NAD+ <=> L-2-Amino-3-oxobutanoic acid + NADH + H+ (R01465, EC 1.1.1.103). Catalysed by threonine 3-dehydrogenase: tdh (LC071_22245).
(S)-Lactate <=> Acetate. (S)-Lactate + Oxygen <=> Acetate + CO2 + H2O (R00319, EC 1.13.12.4). Catalysed by lactate 2-monooxygenase: LC071_01035, LC071_08910.
Acetate <=> Acetyl adenylate. ATP + Acetate <=> Diphosphate + Acetyl adenylate (R00316, EC 6.2.1.1). Catalysed by acetyl-CoA synthetase: LC071_05780.
Acetyl adenylate <=> Acetyl-CoA. Acetyl adenylate + CoA <=> AMP + Acetyl-CoA (R00236, EC 6.2.1.1). Catalysed by acetyl-CoA synthetase: LC071_05780.
Acetaldehyde <=> Acetate. Acetaldehyde + NAD+ + H2O <=> Acetate + NADH + H+ (R00710, EC 1.2.1.3). Catalysed by aldehyde dehydrogenase (NAD+): LC071_06285, LC071_11000, LC071_11300, LC071_13655, LC071_19385.
alpha-D-Ribose 1,2-cyclic phosphate 5-phosphate <=> D-Ribose 1,5-bisphosphate. alpha-D-Ribose 1,2-cyclic phosphate 5-phosphate + H2O <=> D-Ribose 1,5-bisphosphate (R10205, EC 3.1.4.55). Catalysed by phosphoribosyl 1,2-cyclic phosphate phosphodiesterase: LC071_19640.
(S)-Lactate <=> Lactoyl-CoA. Lactoyl-CoA + Propanoate <=> (S)-Lactate + Propanoyl-CoA (R01449, EC 2.8.3.1). Catalysed by propionate CoA-transferase: LC071_06740.
Methylglyoxal <=> Pyruvate. Methylglyoxal + NAD+ + H2O <=> Pyruvate + NADH + H+ (R00203, EC 1.2.1.22). Catalysed by lactaldehyde dehydrogenase / glycolaldehyde dehydrogenase: aldA.
Pyruvate <=> (R)-Lactate. (R)-Lactate + 2 Ferricytochrome c <=> Pyruvate + 2 Ferrocytochrome c + 2 H+ (R00197, EC 1.1.2.4). Catalysed by D-lactate dehydrogenase (cytochrome): LC071_01160.
Pyruvate <=> Acetyl phosphate. Pyruvate + Orthophosphate + Oxygen <=> Acetyl phosphate + Hydrogen peroxide + CO2 (R00207, EC 1.2.3.3). Catalysed by pyruvate oxidase: LC071_16160.
Acetyl phosphate <=> Acetate. Acetyl phosphate + H2O <=> Acetate + Orthophosphate (R00317, EC 3.6.1.7). Catalysed by acylphosphatase: LC071_14215.
Pyruvate <=> Acetyl-CoA. Pyruvate + CoA + NAD+ <=> Acetyl-CoA + CO2 + NADH + H+ (R00209, EC 1.2.1.104). Catalysed by pyruvate dehydrogenase E1 component subunit alpha: pdhA (LC071_15230), pdhA (LC071_21135); pyruvate dehydrogenase E1 component subunit beta: LC071_15235, LC071_21140; dihydrolipoyl dehydrogenase: lpdA, LC071_15245; pyruvate dehydrogenase E2 component (dihydrolipoyllysine-residue acetyltransferase): LC071_15240, LC071_21145.
Pyruvate <=> (S)-Lactate. (S)-Lactate + NAD+ <=> Pyruvate + NADH + H+ (R00703, EC 1.1.1.27). Catalysed by L-lactate dehydrogenase: LC071_07210, LC071_13735.
Pyruvate <=> L-Cysteine. L-Cysteine + H2O <=> Hydrogen sulfide + Pyruvate + Ammonia (R00782, EC 4.4.1.1, 4.4.1.13). Catalysed by cysteine-S-conjugate beta-lyase: metC; cysteine-S-conjugate beta-lyase: LC071_01500; cystathionine gamma-lyase / homocysteine desulfhydrase: LC071_04670.
L-Cystine <=> Thiocysteine. L-Cystine + H2O <=> Pyruvate + Ammonia + Thiocysteine (R02408, EC 4.4.1.1, 4.4.1.13). Catalysed by cysteine-S-conjugate beta-lyase: metC; cysteine-S-conjugate beta-lyase: LC071_01500; cystathionine gamma-lyase / homocysteine desulfhydrase: LC071_04670.
L-Cysteate <=> 3-Sulfopyruvate. L-Cysteate + 2-Oxoglutarate <=> 3-Sulfopyruvate + L-Glutamate (R02433, EC 2.6.1.1). Catalysed by aspartate aminotransferase: LC071_02375.
Pyruvate <=> D-Alanine. D-Alanine + 2-Oxoglutarate <=> Pyruvate + D-Glutamate (R01148, EC 2.6.1.21). Catalysed by D-alanine transaminase: dat.
D-Alanine <=> D-Alanyl-D-alanine. ATP + 2 D-Alanine <=> ADP + Orthophosphate + D-Alanyl-D-alanine (R01150, EC 6.3.2.4). Catalysed by D-alanine-D-alanine ligase: LC071_02720.
Pyruvate <=> D-Alanine. D-Amino acid + Pyruvate <=> 2-Oxo acid + D-Alanine (R01344, EC 2.6.1.21). Catalysed by D-alanine transaminase: dat.
Pyruvate <=> Mercaptopyruvate. Mercaptopyruvate + Thioredoxin <=> Hydrogen sulfide + Pyruvate + Thioredoxin disulfide (R03105, EC 2.8.1.2). Catalysed by thiosulfate/3-mercaptopyruvate sulfurtransferase: LC071_00175.
3-Sulfinylpyruvate <=> 3-Sulfino-L-alanine. 3-Sulfino-L-alanine + 2-Oxoglutarate <=> 3-Sulfinylpyruvate + L-Glutamate (R02619, EC 2.6.1.1). Catalysed by aspartate aminotransferase: LC071_02375.
L-Cysteine + [Enzyme]-cysteine <=> [Enzyme]-S-sulfanylcysteine. [Enzyme]-cysteine + L-Cysteine <=> [Enzyme]-S-sulfanylcysteine + L-Alanine (R07460, EC 2.8.1.7). Catalysed by cysteine desulfurase: LC071_04780, LC071_04965, LC071_05795, LC071_18480.
Taurine <=> Sulfoacetaldehyde. Taurine + Pyruvate <=> Sulfoacetaldehyde + L-Alanine (R05652, EC 2.6.1.77). Catalysed by taurine-pyruvate aminotransferase: LC071_00910.
Mercaptopyruvate <=> L-Cysteine. L-Cysteine + 2-Oxoglutarate <=> Mercaptopyruvate + Glutamate (R00896, EC 2.6.1.1). Catalysed by aspartate aminotransferase: LC071_02375.
Phosphoenolpyruvate <=> Pyruvate. Nucleoside triphosphate + Pyruvate <=> NDP + Phosphoenolpyruvate (R02320, EC 2.7.1.40). Catalysed by pyruvate kinase: pyk.
Oxaloacetate <=> L-Aspartate. L-Aspartate + H2O + Oxygen <=> Oxaloacetate + Ammonia + Hydrogen peroxide (R00357, EC 1.4.3.16, 1.4.3.2). Catalysed by L-aspartate oxidase: nadB; L-amino-acid oxidase: LC071_01185, LC071_17595.
L-Threonine O-3-phosphate <=> D-1-Aminopropan-2-ol O-phosphate. L-Threonine O-3-phosphate <=> D-1-Aminopropan-2-ol O-phosphate + CO2 (R06530, EC 4.1.1.81). Catalysed by threonine-phosphate decarboxylase: cobD (LC071_10005).
Glyoxylate <=> Glycolate. Glycolate + NAD+ <=> Glyoxylate + NADH + H+ (R00717, EC 1.1.1.26). Catalysed by glyoxylate reductase: LC071_09215.
2-Oxoglutarate <=> Succinyl-CoA. 2-Oxoglutarate + CoA + NAD+ <=> Succinyl-CoA + CO2 + NADH + H+ (R08549, EC 1.2.1.105). Catalysed by dihydrolipoyl dehydrogenase: lpdA, LC071_15245; 2-oxoglutarate dehydrogenase E2 component (dihydrolipoamide succinyltransferase): odhB.
D-Glutamate <=> D-Glutamine. D-Glutamine + H2O <=> D-Glutamate + Ammonia (R01579, EC 3.5.1.2). Catalysed by glutaminase: glsA; phosphoribosylformylglycinamidine synthase subunit PurQ / glutaminase: purQ.
2-Methylpropanoyl-CoA <=> 2-Methylprop-2-enoyl-CoA. 2-Methylpropanoyl-CoA + Acceptor <=> 2-Methylprop-2-enoyl-CoA + Reduced acceptor (R02661, EC 1.3.8.1, 1.3.8.7). Catalysed by butyryl-CoA dehydrogenase: LC071_10575; acyl-CoA dehydrogenase: LC071_01140, LC071_01720.
(S)-Methylmalonate semialdehyde <=> Propanoyl-CoA. (S)-Methylmalonate semialdehyde + CoA + NAD+ <=> Propanoyl-CoA + CO2 + NADH + H+ (R00935, EC 1.2.1.27). Catalysed by malonate-semialdehyde dehydrogenase (acetylating) / methylmalonate-semialdehyde dehydrogenase: LC071_00905, LC071_18165.
(S)-Methylmalonate semialdehyde <=> Methylmalonate. (S)-Methylmalonate semialdehyde + NAD+ + H2O <=> Methylmalonate + NADH + H+ (R03869, EC 1.2.1.3). Catalysed by aldehyde dehydrogenase (NAD+): LC071_06285, LC071_11000, LC071_11300, LC071_13655, LC071_19385.
(S)-Methylmalonate semialdehyde <=> L-3-Aminoisobutanoate. L-3-Aminoisobutanoate + 2-Oxoglutarate <=> (S)-Methylmalonate semialdehyde + L-Glutamate (R04188, EC 2.6.1.22). Catalysed by 4-aminobutyrate aminotransferase / (S)-3-amino-2-methylpropionate transaminase / 5-aminovalerate transaminase: gabT.
2-Methylpropanoyl-CoA <=> [Dihydrolipoyllysine-residue (2-methylpropanoyl)transferase] S-(2-methylpropanoyl)dihydrolipoyllysine. 2-Methylpropanoyl-CoA + Enzyme N6-(dihydrolipoyl)lysine <=> CoA + [Dihydrolipoyllysine-residue (2-methylpropanoyl)transferase] S-(2-methylpropanoyl)dihydrolipoyllysine (R02662, EC 2.3.1.168). Catalysed by 2-oxoisovalerate dehydrogenase E2 component (dihydrolipoyl transacylase): LC071_03500.
Phenylpyruvate <=> 2-Hydroxyphenylacetate. Phenylpyruvate + Oxygen <=> 2-Hydroxyphenylacetate + CO2 (R01372, EC 1.13.11.27). Catalysed by 4-hydroxyphenylpyruvate dioxygenase: hppD.
D-Phenylalanine <=> Phenylpyruvate. D-Phenylalanine + 2-Oxoglutarate <=> Phenylpyruvate + D-Glutamate (R01582, EC 2.6.1.21). Catalysed by D-alanine transaminase: dat.
L-Phenylalanine <=> Phenylpyruvate. L-Phenylalanine + H2O + NAD+ <=> Phenylpyruvate + Ammonia + NADH + H+ (R00688, EC 1.4.1.20). Catalysed by phenylalanine dehydrogenase: LC071_15225.
L-Phenylalanine <=> Phenylpyruvate. L-Phenylalanine + H2O + Oxygen <=> Phenylpyruvate + Ammonia + Hydrogen peroxide (R00689, EC 1.4.3.2). Catalysed by L-amino-acid oxidase: LC071_01185, LC071_17595.
2-Phenylacetamide <=> Phenylacetic acid. 2-Phenylacetamide + H2O <=> Phenylacetic acid + Ammonia (R02540, EC 3.5.1.4). Catalysed by amidase: LC071_02575, LC071_15700, LC071_17490.
L-Phenylalanine <=> 2-Phenylacetamide. L-Phenylalanine + Oxygen <=> 2-Phenylacetamide + CO2 (R00698, EC 1.11.1.21). Catalysed by catalase-peroxidase: katG (LC071_13645).
L-Tyrosine <=> 3-(4-Hydroxyphenyl)pyruvate. L-Tyrosine + H2O + NAD+ <=> 3-(4-Hydroxyphenyl)pyruvate + Ammonia + NADH + H+ (R09830, EC 1.4.1.20). Catalysed by phenylalanine dehydrogenase: LC071_15225.
Mandelonitrile <=> Prunasin. Prunasin + H2O <=> Mandelonitrile + D-Glucose (R02558, EC 3.2.1.21). Catalysed by beta-glucosidase: LC071_13825.
Prunasin <=> Amygdalin. Prunasin + D-Glucose <=> Amygdalin + H2O (R02985, EC 3.2.1.21). Catalysed by beta-glucosidase: LC071_13825.
Quercetin <=> Isoquercitrin. Isoquercitrin + H2O <=> Quercetin + beta-D-Glucose (R13065, EC 3.2.1.21). Catalysed by beta-glucosidase: LC071_13825.
4-Coumaryl alcohol <=> p-Hydroxyphenyl lignin (R04007, EC 1.11.1.21). Catalysed by catalase-peroxidase: katG.
Coniferyl alcohol <=> Guaiacyl lignin (R02596, EC 1.11.1.21). Catalysed by catalase-peroxidase: katG.
Sinapyl alcohol <=> Syringyl lignin (R03919, EC 1.11.1.21). Catalysed by catalase-peroxidase: katG.
Itaconate <=> Itaconyl-CoA. ATP + Itaconate + CoA <=> ADP + Orthophosphate + Itaconyl-CoA (R02404, EC 6.2.1.5). Catalysed by succinyl-CoA synthetase alpha subunit: sucD; succinyl-CoA synthetase beta subunit: sucC.
Glycerone phosphate <=> Methylglyoxal. Glycerone phosphate <=> Methylglyoxal + Orthophosphate (R01016, EC 4.2.3.3). Catalysed by methylglyoxal synthase: mgsA (LC071_02440).
D-Fructose 6-phosphate <=> D-Fructose 1,6-bisphosphate. Diphosphate + D-Fructose 6-phosphate <=> Orthophosphate + D-Fructose 1,6-bisphosphate (R00764, EC 2.7.1.90). Catalysed by ATP-dependent phosphofructokinase / diphosphate-dependent phosphofructokinase: LC071_08710.
GTP <=> Guanosine 3'-diphosphate 5'-triphosphate. ATP + GTP <=> AMP + Guanosine 3'-diphosphate 5'-triphosphate (R00429, EC 2.7.6.5). Catalysed by GTP diphosphokinase / guanosine-3',5'-bis(diphosphate) 3'-diphosphatase: LC071_04835; GTP pyrophosphokinase: LC071_07905, LC071_20800.
Guanosine 3',5'-bis(diphosphate) <=> GDP. Guanosine 3',5'-bis(diphosphate) + H2O <=> GDP + Diphosphate (R00336, EC 3.1.7.2). Catalysed by GTP diphosphokinase / guanosine-3',5'-bis(diphosphate) 3'-diphosphatase: LC071_04835.
GDP <=> GTP. GTP + Pyruvate <=> GDP + Phosphoenolpyruvate (R00430, EC 2.7.1.40). Catalysed by pyruvate kinase: pyk.
Guanosine <=> Guanine. Guanosine + H2O <=> Guanine + D-Ribose (R01677, EC 3.2.2.1). Catalysed by purine nucleosidase: LC071_19685.
Guanine <=> GMP. GMP + Diphosphate <=> Guanine + 5-Phospho-alpha-D-ribose 1-diphosphate (R01229, EC 2.4.2.22, 2.4.2.8). Catalysed by hypoxanthine phosphoribosyltransferase: hpt (LC071_12260); xanthine phosphoribosyltransferase: LC071_01350.
Xanthosine <=> Xanthine. Xanthosine + H2O <=> Xanthine + D-Ribose (R02143, EC 3.2.2.1). Catalysed by purine nucleosidase: LC071_19685.
Xanthine <=> Xanthosine 5'-phosphate. Xanthosine 5'-phosphate + Diphosphate <=> Xanthine + 5-Phospho-alpha-D-ribose 1-diphosphate (R02142, EC 2.4.2.22, 2.4.2.8). Catalysed by hypoxanthine phosphoribosyltransferase: hpt; xanthine phosphoribosyltransferase: LC071_01350.
Xanthosine 5'-phosphate <=> Xanthosine. Xanthosine 5'-phosphate + H2O <=> Xanthosine + Orthophosphate (R02719, EC 3.1.3.5). Catalysed by 2',3'-cyclic-nucleotide 2'-phosphodiesterase / 3'-nucleotidase / 5'-nucleotidase: LC071_10150.
Xanthosine <=> Xanthine. Xanthosine + Orthophosphate <=> Xanthine + alpha-D-Ribose 1-phosphate (R02297, EC 2.4.2.1). Catalysed by purine-nucleoside phosphorylase: deoD.
dGTP <=> dGMP. dGTP + H2O <=> dGMP + Diphosphate (R01855, EC 3.6.1.-). Catalysed by XTP/dITP diphosphohydrolase: LC071_05205.
dGTP <=> Deoxyguanosine. dGTP + H2O <=> Deoxyguanosine + Triphosphate (R01856, EC 3.1.5.1). Catalysed by dGTPase: dgt (LC071_22340).
Deoxyguanosine <=> dGMP. ATP + Deoxyguanosine <=> ADP + dGMP (R01967, EC 2.7.1.113). Catalysed by deoxyguanosine kinase: LC071_11940.
Deoxyguanosine <=> dGMP. dGMP + H2O <=> Deoxyguanosine + Orthophosphate (R01968, EC 3.1.3.5). Catalysed by 2',3'-cyclic-nucleotide 2'-phosphodiesterase / 3'-nucleotidase / 5'-nucleotidase: LC071_10150.
Deoxyguanosine <=> Guanine. Deoxyguanosine + Orthophosphate <=> Guanine + 2-Deoxy-D-ribose 1-phosphate (R01969, EC 2.4.2.1). Catalysed by purine-nucleoside phosphorylase: deoD.
Dihydrofolate <=> Folate. Dihydrofolate + NAD+ <=> Folate + NADH + H+ (R02235, EC 1.5.1.3). Catalysed by dihydrofolate reductase: LC071_00480.
Folate <=> Tetrahydrofolate. Tetrahydrofolate + 2 NAD+ <=> Folate + 2 NADH + 2 H+ (R00937, EC 1.5.1.3). Catalysed by dihydrofolate reductase: LC071_00480.
Tetrahydrofolate <=> 10-Formyltetrahydrofolate. 10-Formyltetrahydrofolate + H2O <=> Formate + Tetrahydrofolate (R00944, EC 3.5.1.10). Catalysed by formyltetrahydrofolate deformylase: purU (LC071_07780).
Folinic acid <=> 5,10-Methenyltetrahydrofolate. ATP + Folinic acid + H+ <=> ADP + Orthophosphate + 5,10-Methenyltetrahydrofolate (R02301, EC 6.3.3.2). Catalysed by 5-formyltetrahydrofolate cyclo-ligase: LC071_03955.
Tetrahydrofolate <=> 10-Formyltetrahydrofolate. L-Methionyl-tRNA + 10-Formyltetrahydrofolate <=> Tetrahydrofolate + N-Formylmethionyl-tRNA (R03940, EC 2.1.2.9). Catalysed by methionyl-tRNA formyltransferase: fmt (LC071_21745).
Tetrahydrofolate <=> 5,10-Methenyltetrahydrofolate. 5'-Phosphoribosylglycinamide + 5,10-Methenyltetrahydrofolate + H2O <=> 5'-Phosphoribosyl-N-formylglycinamide + Tetrahydrofolate (R04326, EC 2.1.2.2). Catalysed by phosphoribosylglycinamide formyltransferase 1: purN.
Folate <=> Tetrahydrofolate. Tetrahydrofolate + 2 NADP+ <=> Folate + 2 NADPH + 2 H+ (R00940, EC 1.5.1.3). Catalysed by dihydrofolate reductase: LC071_00480.
Dihydrofolate <=> Folate. Dihydrofolate + NADP+ <=> Folate + NADPH + H+ (R02236, EC 1.5.1.3). Catalysed by dihydrofolate reductase: LC071_00480.
L-Methionine <=> 4-Methylthio-2-oxobutanoic acid. L-Methionine + H2O + Oxygen <=> 4-Methylthio-2-oxobutanoic acid + Ammonia + Hydrogen peroxide (R00648, EC 1.4.3.2). Catalysed by L-amino-acid oxidase: LC071_01185, LC071_17595.
L-Methionine <=> Methanethiol. O-Acetyl-L-homoserine + Methanethiol <=> L-Methionine + Acetate (R00651, EC 2.5.1.49). Catalysed by O-acetylhomoserine (thiol)-lyase: LC071_07275.
Thiosulfate <=> Sulfite. Thiosulfate + Cyanide ion <=> Sulfite + Thiocyanate (R01931, EC 2.8.1.1). Catalysed by thiosulfate/3-mercaptopyruvate sulfurtransferase: LC071_00175.
P1,P4-Bis(5'-adenosyl)tetraphosphate <=> ADP. P1,P4-Bis(5'-adenosyl)tetraphosphate + H2O <=> 2 ADP (R00125, EC 3.6.1.41). Catalysed by bis(5'-nucleosyl)-tetraphosphatase (symmetrical): yqeK (LC071_04440).
Adenosine <=> Adenine. Adenosine + H2O <=> Adenine + D-Ribose (R01245, EC 3.2.2.1). Catalysed by purine nucleosidase: LC071_19685.
Adenosine <=> Adenine. Adenosine + Orthophosphate <=> Adenine + alpha-D-Ribose 1-phosphate (R01561, EC 2.4.2.1). Catalysed by purine-nucleoside phosphorylase: deoD; purine-nucleoside/S-methyl-5'-thioadenosine phosphorylase / adenosine deaminase: pgeF.
AMP <=> Adenine. AMP + Diphosphate <=> Adenine + 5-Phospho-alpha-D-ribose 1-diphosphate (R00190, EC 2.4.2.7). Catalysed by adenine phosphoribosyltransferase: LC071_04840.
dATP <=> dADP. dATP + Pyruvate <=> dADP + Phosphoenolpyruvate (R01138, EC 2.7.1.40). Catalysed by pyruvate kinase: pyk.
dADP <=> dAMP. ATP + dAMP <=> ADP + dADP (R01547, EC 2.7.4.3). Catalysed by adenylate kinase: LC071_12670.
dAMP <=> Deoxyadenosine. dAMP + H2O <=> Deoxyadenosine + Orthophosphate (R02088, EC 3.1.3.5). Catalysed by 2',3'-cyclic-nucleotide 2'-phosphodiesterase / 3'-nucleotidase / 5'-nucleotidase: LC071_10150.
Deoxyadenosine <=> Adenine. Deoxyadenosine + Orthophosphate <=> Adenine + 2-Deoxy-D-ribose 1-phosphate (R02557, EC 2.4.2.1). Catalysed by purine-nucleoside phosphorylase: deoD.
dAMP <=> Deoxyadenosine. ATP + Deoxyadenosine <=> ADP + dAMP (R02089, EC 2.7.1.76). Catalysed by deoxyadenosine/deoxycytidine kinase: LC071_11935.
L-Methionine <=> Methanethiol. L-Methionine + H2O <=> Methanethiol + Ammonia + 2-Oxobutanoate (R00654, EC 4.4.1.11). Catalysed by methionine-gamma-lyase: megL (LC071_05825).
L-Methionine <=> L-Methionine S-oxide. L-Methionine + Thioredoxin disulfide + H2O <=> L-Methionine S-oxide + Thioredoxin (R02025, EC 1.8.4.14). Catalysed by L-methionine (R)-S-oxide reductase: LC071_05820.
Cob(I)yrinate a,c diamide <=> Adenosyl cobyrinate a,c diamide. Cob(I)yrinate a,c diamide + ATP <=> Adenosyl cobyrinate a,c diamide + Triphosphate (R05220, EC 2.5.1.17). Catalysed by cob(I)alamin adenosyltransferase: LC071_14520.
1-(5'-Phosphoribosyl)-5-amino-4-imidazolecarboxamide <=> 5-Amino-4-imidazolecarboxyamide. 1-(5'-Phosphoribosyl)-5-amino-4-imidazolecarboxamide + Diphosphate <=> 5-Amino-4-imidazolecarboxyamide + 5-Phospho-alpha-D-ribose 1-diphosphate (R04378, EC 2.4.2.7). Catalysed by adenine phosphoribosyltransferase: LC071_04840.
Inosine <=> Hypoxanthine. Inosine + H2O <=> Hypoxanthine + D-Ribose (R01770, EC 3.2.2.1). Catalysed by purine nucleosidase: LC071_19685.
Hypoxanthine <=> Adenine. Adenine + H2O <=> Hypoxanthine + Ammonia (R01244, EC 3.5.4.2). Catalysed by adenine deaminase: ade (LC071_11450), LC071_13570.
Hypoxanthine <=> Deoxyinosine. Deoxyinosine + Orthophosphate <=> Hypoxanthine + 2-Deoxy-D-ribose 1-phosphate (R02748, EC 2.4.2.1). Catalysed by purine-nucleoside phosphorylase: deoD.
IMP <=> Hypoxanthine. IMP + Diphosphate <=> Hypoxanthine + 5-Phospho-alpha-D-ribose 1-diphosphate (R01132, EC 2.4.2.8). Catalysed by hypoxanthine phosphoribosyltransferase: hpt.
IMP <=> GMP. IMP + Ammonia + NADP+ <=> GMP + NADPH + H+ (R01134, EC 1.7.1.7). Catalysed by GMP reductase: guaC (LC071_16945).
Dimethylallyl diphosphate <=> tRNA containing 6-isopentenyladenosine. Dimethylallyl diphosphate + tRNA adenine <=> Diphosphate + tRNA containing 6-isopentenyladenosine (R01122, EC 2.5.1.75). Catalysed by tRNA dimethylallyltransferase: miaA (LC071_22290).
3-Methyl-2-oxobutanoic acid <=> L-Valine. L-Valine + H2O + NAD+ <=> 3-Methyl-2-oxobutanoic acid + Ammonia + NADH + H+ (R01434, EC 1.4.1.9). Catalysed by leucine dehydrogenase: bcd (LC071_03525).
3-Methyl-2-oxobutanoic acid <=> [Dihydrolipoyllysine-residue (2-methylpropanoyl)transferase] S-(2-methylpropanoyl)dihydrolipoyllysine. 3-Methyl-2-oxobutanoic acid + Enzyme N6-(lipoyl)lysine <=> [Dihydrolipoyllysine-residue (2-methylpropanoyl)transferase] S-(2-methylpropanoyl)dihydrolipoyllysine + CO2 (R01701, EC 1.2.4.4). Catalysed by 2-oxoisovalerate dehydrogenase E1 component subunit alpha: LC071_03510; 2-oxoisovalerate dehydrogenase E1 component subunit beta: LC071_03505.

This pathway is Metabolic pathways - Guptibacillus hwajinpoensis.
KEGG pathway phj01100
